17522 (SBRG/Pseudomonas_putida_GEMs): Intracellular demand
Organism: an organism or community that the file does not name
2 reactions.
The model file names no subsystems; reactions are grouped by the subsystem or pathway that their identifiers have in BiGG, VMH, KEGG or MetaCyc, so a group may be only a fragment of its pathway.

Boundary reactions, cytosol, leaves the system: 5'-deoxyribose; S-Adenosyl-4-methylthio-2-oxobutanoate.